Organism: Providencia stuartii ATCC 25827
Category: Metabolite Pathway / Metabolic
Propagated by homology from SMP0653541

Summary
The metabolism of 1-Acyl-sn-glycero-3-phosphoethanolamine compounds represents a tightly coordinated sequence of biosynthetic and degradative processes that connect lipid metabolism with central carbon pathways such as glycolysis. The pathway typically begins with the formation of glycerol 3-phosphate, generated through the NADPH-dependent reduction of dihydroxyacetone phosphate (DHAP) by glycerol-3-phosphate dehydrogenase, linking the lipid pathway to glycolytic intermediates. This glycerol 3-phosphate then serves as a foundational scaffold for phospholipid biosynthesis. In the first acylation step, glycerol-3-phosphate acyltransferase transfers an acyl group from a corresponding acyl-CoA (such as lauroyl-, myristoyl-, or palmitoyl-CoA) to the sn-1 position, producing a lysophosphatidic acid (LysoPA) species. A second acyl chain, typically unsaturated, is added at the sn-2 position by 1-acylglycerol-3-phosphate O-acyltransferase, forming a fully acylated phosphatidic acid (PA). This PA is then activated by CDP-diglyceride synthetase using cytidine triphosphate (CTP) to yield CDP-diacylglycerol (CDP-DG), a key intermediate in the biosynthesis of phospholipids. Through the action of phosphatidylserine synthase, L-serine is incorporated to form phosphatidylserine (PS), which is subsequently decarboxylated by phosphatidylserine decarboxylase to produce phosphatidylethanolamine (PE). This PE can then undergo N-acylation of its ethanolamine headgroup, catalyzed by phospholipase A1, which transfers an additional acyl group (often saturated) from an acyl-CoA to form 1-Acyl-sn-glycero-3-phosphoethanolamine (N-acyl-PE). At this point, the N-acyl-PE molecule may function as a membrane-associated signaling or structural lipid. However, it can also be routed back into central metabolism. Glycerophosphoryl diester phosphodiesterase hydrolyzes the compound to yield 1-acyl-sn-glycerol 3-phosphate, ethanolamine, and a proton. The liberated ethanolamine is further catabolized by ethanolamine ammonia-lyase, which converts it into acetaldehyde and ammonia. Acetaldehyde is then oxidized by acetaldehyde dehydrogenase in the presence of NAD⁺ and Coenzyme A to form acetyl-CoA, a core metabolic intermediate that feeds directly into the TCA cycle or glycolysis via the acetyl-CoA.

Pathway: 2-Acyl-sn-glycero-3-phosphoglycerol (N-C18:0) metabolism (SMP0698869)